Reactions with no subsystem in Lactiplantibacillus plantarum (part 1 of 2)
Subsystem of Lactobacillus plantarum strain Kanjika2007 (Tjmoutinho/Lactobacillus), a genome-scale metabolic model of Lactiplantibacillus plantarum. It holds 285 reactions and 243 genes.

1. N-Acyl-L-aspartate amidohydrolase (rxn00390_c), EC 3.5.1.15
   H2O + N-Acyl-L-aspartate <=> L-Aspartate + Carboxylic acid  (cytosol)
   Genes: 1590_._307_._peg_._2647

2. aminopeptidase (rxn12637_c), EC 3.4.13.18
   H2O + gly-asp-L <=> Glycine + L-Aspartate  (cytosol)
   Genes: 1590_._307_._peg_._1312 or 1590_._307_._peg_._250

3. Gly-Phe aminopeptidase (rxn12846_c), EC 3.4.11.2
   H2O + Gly-Phe <=> Glycine + L-Phenylalanine  (cytosol)
   Genes: 1590_._307_._peg_._1312 or 1590_._307_._peg_._250

4. aminopeptidase (rxn12641_c), EC 3.4.13.18
   H2O + L-alanylglycine <=> Glycine + L-Alanine  (cytosol)
   Genes: 1590_._307_._peg_._1312 or 1590_._307_._peg_._250

5. Gly-Try aminopeptidase (rxn12847_c), EC 3.4.11.2
   H2O + Gly-Tyr <=> Glycine + L-Tyrosine  (cytosol)
   Genes: 1590_._307_._peg_._1312 or 1590_._307_._peg_._250

6. aminopeptidase (rxn12646_c), EC 3.4.13.18
   H2O + Gly-Gln <=> Glycine + L-Glutamine  (cytosol)
   Genes: 1590_._307_._peg_._1312 or 1590_._307_._peg_._250

7. Gly-Cys aminopeptidase (rxn12844_c), EC 3.4.11.2
   H2O + Gly-Cys <=> Glycine + L-Cysteine  (cytosol)
   Genes: 1590_._307_._peg_._1312 or 1590_._307_._peg_._250

8. methionyl aminopeptidase (rxn12634_c)
   H2O + gly-glu-L <=> L-Glutamate + Glycine  (cytosol)
   Genes: 1590_._307_._peg_._1312 or 1590_._307_._peg_._250

9. 10-Formyltetrahydrofolate:L-glutamate ligase (ADP-forming) (rxn01210_c), EC 6.3.2.12, 6.3.2.17
   ATP + L-Glutamate + 10-Formyltetrahydrofolate => ADP + Phosphate + H+ + 10-Formyl-THF-L-glutamate  (cytosol)
   Genes: (1590_._307_._peg_._2287 or 1590_._307_._peg_._2817) and (1590_._307_._peg_._2287 or 1590_._307_._peg_._2817)

10. methionyl aminopeptidase (rxn12640_c)
   H2O + ala-L-glu-L <=> L-Glutamate + L-Alanine  (cytosol)
   Genes: 1590_._307_._peg_._1312 or 1590_._307_._peg_._250

11. 4-Hydroxy-L-glutamate:2-oxoglutarate aminotransferase (rxn02339_c), EC 2.6.1.23
   2-Oxoglutarate + 4-Hydroxy-L-glutamate <=> L-Glutamate + 4-Hydroxy-2-oxoglutarate  (cytosol)
   Genes: 1590_._307_._peg_._1900 or 1590_._307_._peg_._2590 or 1590_._307_._peg_._2591 or 1590_._307_._peg_._443 or 1590_._307_._peg_._76 or 1590_._307_._peg_._78 or 1590_._307_._peg_._946

12. ATP:L-glutamate 1-phosphotransferase (rxn00181_c), EC 2.7.2.13
   ATP + L-Glutamate + H+ <=> ADP + L-Glutamyl 1-phosphate  (cytosol)
   Genes: 1590_._307_._peg_._2376

13. GramPositiveBiomass auto biomass (bio1)
   41.2914 ATP + 0.00793966 NAD + 0.00793966 NADP + 0.00793966 CoA + 0.00793966 FAD + 0.00793966 Pyridoxal phosphate + 0.00793966 S-Adenosyl-L-methionine + 0.261005 L-Glutamate + 0.00793966 Heme + 0.00793966 Mn2+ + 0.409331 Glycine + 0.00793966 Zn2+ + 0.267561 L-Alanine + 0.0424026 GTP + 0.323695 L-Lysine + 0.148326 L-Aspartate + 0.00793966 GSH + 0.00793966 Sulfate + 0.193398 L-Arginine + 0.0261242 CTP + 0.261005 L-Glutamine + 0.216753 L-Serine + 0.00793966 TPP + 0.00793966 Cu2+ + 0.113498 L-Methionine + 0.0282247 UTP + 0.00793966 Ca2+ + 0.0544956 L-Tryptophan + 0.176189 L-Phenylalanine + 41.257 H+ + 0.11104 L-Tyrosine + 0.056954 L-Cysteine + 0.00793966 Tetrahydrofolate + 0.00793966 Cl- + 0.34746 L-Leucine + 0.0148699 dATP + 0.00793966 Putrescine + 0.0819482 L-Histidine + 0.161028 L-Proline + 0.148326 L-Asparagine + 0.00793966 Co2+ + 0.307716 L-Valine + 0.186842 L-Threonine + 0.00793966 Calomide + 0.00793966 10-Formyltetrahydrofolate + 0.00793966 K+ + 0.00793966 Riboflavin + 0.012005 dGTP + 0.00793966 Mg + 0.00793966 Spermidine + 0.270429 L-Isoleucine + 0.00793966 5-Methyltetrahydrofolate + 0.012005 dCTP + 0.0148699 TTP + 0.00793966 Siroheme + 0.00180606 Bactoprenyl diphosphate + 0.00793966 Fe2+ + 0.00793966 fe3 + 0.00180606 tcam + 0.00793966 ACP + 0.00793966 2-Demethylmenaquinone 8 + 0.00793966 Menaquinone 8 + 0.00858713 phosphatidylethanolamine dioctadecanoyl + 0.00858713 Phosphatidylglycerol dioctadecanoyl + 0.00793966 Ubiquinone-8 + 0.00180606 Peptidoglycan polymer (n subunits) + 0.00180606 glycerol teichoic acid (n=45), linked, unsubstituted + 0.00180606 glycerol teichoic acid (n=45), linked, D-ala substituted + 0.00180606 glycerol teichoic acid (n=45), linked, glucose substituted + 0.00858713 Diisoheptadecanoylphosphatidylethanolamine + 0.00858713 Dianteisoheptadecanoylphosphatidylethanolamine + 0.00858713 Diisoheptadecanoylphosphatidylglycerol + 0.00858713 Dianteisoheptadecanoylphosphatidylglycerol + 0.00180606 Stearoyllipoteichoic acid (n=24), linked, unsubstituted + 0.00180606 Isoheptadecanoyllipoteichoic acid (n=24), linked, unsubstituted + 0.00180606 Anteisoheptadecanoyllipoteichoic acid (n=24), linked, unsubstituted + 0.00180606 Stearoyllipoteichoic acid (n=24), linked, glucose substituted + 0.00180606 Isoheptadecanoyllipoteichoic acid (n=24), linked, glucose substituted + 0.00180606 Anteisoheptadecanoyllipoteichoic acid (n=24), linked, glucose substituted + 0.00180606 Stearoyllipoteichoic acid (n=24), linked, N-acetyl-D-glucosamine + 0.00180606 Isoheptadecanoyllipoteichoic acid (n=24), linked, N-acetyl-D-glucosamine + 0.00180606 Anteisoheptadecanoyllipoteichoic acid (n=24), linked, N-acetyl-D-glucosamine + 0.00180606 Stearoyllipoteichoic acid (n=24), linked, D-alanine substituted + 0.00180606 Isoheptadecanoyllipoteichoic acid (n=24), linked, D-alanine substituted + 0.00180606 Anteisoheptadecanoyllipoteichoic acid (n=24), linked, D-alanine substituted + 0.00858713 Stearoylcardiolipin (B. subtilis) + 0.00858713 Isoheptadecanoylcardiolipin (B. subtilis) + 0.00858713 Anteisoheptadecanoylcardiolipin (B. subtilis) + Protein biosynthesis + DNA replication + RNA transcription => 45.354 H2O + 41.257 ADP + 41.2491 Phosphate + 0.184896 PPi + 0.00793966 Dimethylbenzimidazole + 0.00793966 Cobinamide + Biomass + 0.00793966 apo-ACP + 0.00722423 Peptidoglycan polymer (n-1 subunits)  (cytosol)

14. Teichoic acid (glucose substituted) export (rxn10195_c), EC 3.6.3.40
   Prenol-45n teichoic acid-glucose substituted + Peptidoglycan polymer (n-1 subunits) <=> H+ + Undecaprenylphosphate + glycerol teichoic acid (n=45), linked, glucose substituted  (cytosol)
   Genes: 1590_._307_._peg_._1229 and 1590_._307_._peg_._1230

15. Teichoic acid (unsubstituted) export (rxn10194_c), EC 3.6.3.40
   Prenol-45n teichoic acid + Peptidoglycan polymer (n-1 subunits) <=> H+ + Undecaprenylphosphate + glycerol teichoic acid (n=45), linked, unsubstituted  (cytosol)
   Genes: 1590_._307_._peg_._1229 and 1590_._307_._peg_._1230

16. Teichoic acid (D-alanine substituted) export (rxn10196_c), EC 3.6.3.40
   Prenol-45n teichoic acid-alanine substituted + Peptidoglycan polymer (n-1 subunits) <=> H+ + Undecaprenylphosphate + glycerol teichoic acid (n=45), linked, D-ala substituted  (cytosol)
   Genes: 1590_._307_._peg_._1229 and 1590_._307_._peg_._1230

17. Peptidoglycan subunit synthesis (rxn10199_c)
   Undecaprenyl-diphospho-N-acetylmuramoyl--N-acetylglucosamine-L-ala-D-glu-meso-2-6-diaminopimeloyl-D-ala-D-ala + Peptidoglycan polymer (n-1 subunits) <=> Bactoprenyl diphosphate + Peptidoglycan polymer (n subunits)  (cytosol)
   Genes: 1590_._307_._peg_._454 or 1590_._307_._peg_._81

18. methionyl aminopeptidase (rxn12644_c)
   H2O + ala-L-Thr-L <=> L-Alanine + L-Threonine  (cytosol)
   Genes: 1590_._307_._peg_._1312 or 1590_._307_._peg_._250

19. aminopeptidase (rxn12639_c), EC 3.4.13.18
   H2O + Ala-Gln <=> L-Alanine + L-Glutamine  (cytosol)
   Genes: 1590_._307_._peg_._1312 or 1590_._307_._peg_._250

20. aminopeptidase (rxn12633_c), EC 3.4.13.18
   H2O + ala-L-asp-L <=> L-Alanine + L-Aspartate  (cytosol)
   Genes: 1590_._307_._peg_._1312 or 1590_._307_._peg_._250

21. aminopeptidase (rxn12642_c), EC 3.4.13.18
   H2O + Ala-His <=> L-Alanine + L-Histidine  (cytosol)
   Genes: 1590_._307_._peg_._1312 or 1590_._307_._peg_._250

22. methionyl aminopeptidase (rxn12636_c)
   H2O + H+ + met-L-ala-L <=> L-Alanine + L-Methionine  (cytosol)
   Genes: 1590_._307_._peg_._1312 or 1590_._307_._peg_._250

23. aminopeptidase (rxn12635_c), EC 3.4.13.18
   H2O + Gly-Met <=> Glycine + L-Methionine  (cytosol)
   Genes: 1590_._307_._peg_._1312 or 1590_._307_._peg_._250

24. Gly-Leu aminopeptidase (rxn12845_c), EC 3.4.11.2
   H2O + Gly-Leu <=> Glycine + L-Leucine  (cytosol)
   Genes: 1590_._307_._peg_._1312 or 1590_._307_._peg_._250

25. Glycodeoxycholate amidohydrolase (rxn03094_c), EC 3.5.1.24
   H2O + Glycodeoxycholate <=> Glycine + Deoxycholate  (cytosol)
   Genes: 1590_._307_._peg_._1003

26. methionyl aminopeptidase (rxn12645_c)
   H2O + gly-asn-L <=> Glycine + L-Asparagine  (cytosol)
   Genes: 1590_._307_._peg_._1312 or 1590_._307_._peg_._250

27. Taurodeoxycholate amidohydrolase (rxn03095_c), EC 3.5.1.24
   H2O + Taurodeoxycholate <=> Taurine + Deoxycholate  (cytosol)
   Genes: 1590_._307_._peg_._1003

28. L-Histidinol:NAD+ oxidoreductase (rxn00859_c), EC 1.1.1.23
   H2O + 2 NAD + L-Histidinol <=> 2 NADH + 3 H+ + L-Histidine  (cytosol)
   Genes: 1590_._307_._peg_._794

29. thiazole phosphate synthesis (rxn09310_c)
   ATP + L-Tyrosine + L-Cysteine + 1-deoxy-D-xylulose5-phosphate => H2O + CO2 + PPi + AMP + L-Alanine + 2 H+ + 4-Methyl-5--2-phosphoethyl-thiazole + 4-Hydroxy-benzylalcohol  (cytosol)
   Genes: 1590_._307_._peg_._748

30. O-Succinyl-L-homoserine succinate-lyase (adding cysteine) (rxn01816_c), EC 2.5.1.48
   Succinate + H+ + Cystathionine <=> L-Cysteine + O-Succinyl-L-homoserine  (cytosol)
   Genes: 1590_._307_._peg_._2631

31. O-Acylcarnitine acylhydrolase (rxn06062_c), EC 3.1.1.28
   H2O + O-Acylcarnitine <=> Carboxylic acid + H+ + Carnitine  (cytosol)
   Genes: 1590_._307_._peg_._717

32. rxn07056 (rxn07056_c), EC 3.5.1.1, 3.5.1.12, 3.5.1.19
   H2O + Amide <=> NH3 + Carboxylic acid  (cytosol)
   Genes: 1590_._307_._peg_._1480 or 1590_._307_._peg_._1634 or 1590_._307_._peg_._1774 or 1590_._307_._peg_._783

33. palmitoyl-lipoteichoic acid synthesis (n=24), linked, glucose substituted (rxn10298_c), EC 2.4.1.52
   24 UDP-glucose + Palmitoyllipoteichoic acid (n=24), linked, unsubstituted <=> 24 UDP + Palmitoyllipoteichoic acid (n=24), linked, glucose substituted  (cytosol)
   Genes: 1590_._307_._peg_._1014 or 1590_._307_._peg_._3 or 1590_._307_._peg_._4 or 1590_._307_._peg_._5

34. [Acyl-carrier-protein] acetyltransferase (rxn05457_c)
   CoA + Myristoyl-ACP <=> Myristoyl-CoA + ACP  (cytosol)
   Genes: 1590_._307_._peg_._328

35. stearyl-ACP:[acyl-carrier-protein] transferase (rxn05459_c), EC 2.3.1.3
   CoA + H+ + Octodecanoyl-ACP <=> strcoa + ACP  (cytosol)
   Genes: 1590_._307_._peg_._328

36. 13-methyl-tetra-decanoyl-ACP:[acyl-carrier-protein] transferase (rxn05453_c), EC 2.3.1.0
   CoA + 2 H+ + 13-methyl-tetra-decanoyl-ACP <=> fa3coa + ACP  (cytosol)
   Genes: 1590_._307_._peg_._328

37. 2-methylbutanoyl-CoA:[acyl-carrier-protein] transferase (rxn05358_c), EC 2.3.1.0
   2-Methylbutyryl-CoA + ACP <=> CoA + H+ + 2-methylbutyryl-ACP  (cytosol)
   Genes: 1590_._307_._peg_._328

38. 4-methyl-3-oxo-hexanoyl-ACP:malonyl-[acyl-carrier-protein] C-acyltransferase (decarboxylating) (rxn05359_c), EC 2.3.1.0
   Malonyl-acyl-carrierprotein- + 2-methylbutyryl-ACP => CO2 + ACP + 4-methyl-3-oxo-hexanoyl-ACP  (cytosol)
   Genes: (1590_._307_._peg_._2498 or 1590_._307_._peg_._326) and 1590_._307_._peg_._330

39. 2-methylpropionyl-CoA:[acyl-carrier-protein] transferase (rxn05408_c), EC 2.3.1.0
   Isobutyryl-CoA + ACP <=> CoA + H+ + isobutyryl-ACP  (cytosol)
   Genes: 1590_._307_._peg_._328

40. 2-methylpropionyl-ACP:malonyl-[acyl-carrier-protein] C-acyltransferase (decarboxylating) (rxn05409_c), EC 2.3.1.0
   Malonyl-acyl-carrierprotein- + isobutyryl-ACP => CO2 + ACP + 4-methyl-3-oxo-pentanoyl-ACP  (cytosol)
   Genes: (1590_._307_._peg_._2498 or 1590_._307_._peg_._326) and 1590_._307_._peg_._330

41. 14-methyl-hexa-decanoyl-ACP:[acyl-carrier-protein] transferase (rxn05452_c), EC 2.3.1.0
   CoA + 2 H+ + 14-methyl-hexa-decanoyl-ACP <=> fa12coa + ACP  (cytosol)
   Genes: 1590_._307_._peg_._328

42. anteisoheptadecanoyl-glycerol-3-phosphate O-acyltransferase (rxn10206_c), EC 2.3.1.15
   Glycerol-3-phosphate + fa12coa => CoA + 1-anteisoheptadecanoyl-sn-glycerol 3-phosphate  (cytosol)

43. anteisoheptadecanoyl-1-acylglycerol-3-phosphate O-acyltransferase (rxn10215_c), EC 2.3.1.51
   fa12coa + 1-anteisoheptadecanoyl-sn-glycerol 3-phosphate => CoA + H+ + 1,2-dianteisoheptadecanoyl-sn-glycerol 3-phosphate  (cytosol)

44. anteisoheptadecanoyl-phosphatidate cytidylyltransferase (rxn10221_c), EC 2.7.7.41
   CTP + 1,2-dianteisoheptadecanoyl-sn-glycerol 3-phosphate <=> PPi + H+ + CDP-1,2-dianteisoheptadecanoylglycerol  (cytosol)
   Genes: 1590_._307_._peg_._674

45. anteisoheptadecanoyl-CDPdiacylglycerol:sn-glycerol-3-phosphate 3-phosphatidyltransferase (rxn10260_c), EC 2.7.8.5
   Glycerol-3-phosphate + CDP-1,2-dianteisoheptadecanoylglycerol <=> CMP + Dianteisoheptadecanoylphosphatidylglycerophosphate  (cytosol)
   Genes: 1590_._307_._peg_._2302

46. anteisoheptadecanoyl-Phosphatidylglycerophosphate phosphohydrolase (rxn10266_c), EC 3.1.3.27
   H2O + Dianteisoheptadecanoylphosphatidylglycerophosphate => Phosphate + H+ + Dianteisoheptadecanoylphosphatidylglycerol  (cytosol)

47. anteisoheptadecanoyl-cardiolipin synthase (rxn10338_c)
   2 Dianteisoheptadecanoylphosphatidylglycerol => Glycerol + Anteisoheptadecanoylcardiolipin (B. subtilis)  (cytosol)

48. Glycerophosphodiester phosphodiesterase (Glycerophosphoglycerol) (rxn08669_c), EC 3.1.4.46
   H2O + Glycerophosphoglycerol <=> H+ + Glycerol-3-phosphate + Glycerol  (cytosol)
   Genes: 1590_._307_._peg_._1817 or 1590_._307_._peg_._20 or 1590_._307_._peg_._235

49. isopentadecanoyl-CDPdiacylglycerol:sn-glycerol-3-phosphate 3-phosphatidyltransferase (rxn10262_c), EC 2.7.8.5
   Glycerol-3-phosphate + CDP-1,2-diisopentadecanoylglycerol <=> CMP + Diisopentadecanoylphosphatidylglycerophosphate  (cytosol)
   Genes: 1590_._307_._peg_._2302

50. anteisopentadecanoyl-CDPdiacylglycerol:sn-glycerol-3-phosphate 3-phosphatidyltransferase (rxn10263_c), EC 2.7.8.5
   Glycerol-3-phosphate + CDP-1,2-dianteisopentadecanoylglycerol <=> CMP + Dianteisopentadecanoylphosphatidylglycerophosphate  (cytosol)
   Genes: 1590_._307_._peg_._2302

51. Phosphatidylglycerol synthase (n-C16:0) (rxn09111_c), EC 2.7.8.5
   Glycerol-3-phosphate + CDP-1,2-dihexadecanoylglycerol <=> CMP + Phosphatidylglycerophosphate dihexadecanoyl  (cytosol)
   Genes: 1590_._307_._peg_._2302

52. Phosphatidylglycerol synthase (n-C18:1) (rxn09114_c), EC 2.7.8.5
   Glycerol-3-phosphate + CDP-1,2-dioctadec-11-enoylglycerol <=> CMP + Phosphatidylglycerophosphate dioctadec-11-enoyl  (cytosol)
   Genes: 1590_._307_._peg_._2302

53. isohexadecanoyl-CDPdiacylglycerol:sn-glycerol-3-phosphate 3-phosphatidyltransferase (rxn10264_c), EC 2.7.8.5
   Glycerol-3-phosphate + CDP-1,2-diisohexadecanoylglycerol <=> CMP + Diisohexadecanoylphosphatidylglycerophosphate  (cytosol)
   Genes: 1590_._307_._peg_._2302

54. Phosphatidylglycerol synthase (n-C18:0) (rxn09113_c), EC 2.7.8.5
   Glycerol-3-phosphate + CDP-1,2-dioctadecanoylglycerol <=> CMP + Phosphatidylglycerophosphate dioctadecanoyl  (cytosol)
   Genes: 1590_._307_._peg_._2302

55. Phosphatidylglycerol synthase (n-C14:1) (rxn09110_c), EC 2.7.8.5
   Glycerol-3-phosphate + CDP-1,2-ditetradec-7-enoylglycerol <=> CMP + Phosphatidylglycerophosphate ditetradec-7-enoyl  (cytosol)
   Genes: 1590_._307_._peg_._2302

56. Phosphatidylglycerol synthase (n-C14:0) (rxn09109_c), EC 2.7.8.5
   Glycerol-3-phosphate + CDP-1,2-ditetradecanoylglycerol <=> CMP + Phosphatidylglycerophosphate ditetradecanoyl  (cytosol)
   Genes: 1590_._307_._peg_._2302

57. isoheptadecanoyl-CDPdiacylglycerol:sn-glycerol-3-phosphate 3-phosphatidyltransferase (rxn10259_c), EC 2.7.8.5
   Glycerol-3-phosphate + CDP-1,2-diisoheptadecanoylglycerol <=> CMP + Diisoheptadecanoylphosphatidylglycerophosphate  (cytosol)
   Genes: 1590_._307_._peg_._2302

58. isoheptadecanoyl-Phosphatidylglycerophosphate phosphohydrolase (rxn10265_c), EC 3.1.3.27
   H2O + Diisoheptadecanoylphosphatidylglycerophosphate => Phosphate + H+ + Diisoheptadecanoylphosphatidylglycerol  (cytosol)

59. isoheptadecanoyl-cardiolipin synthase (rxn10337_c)
   2 Diisoheptadecanoylphosphatidylglycerol => Glycerol + Isoheptadecanoylcardiolipin (B. subtilis)  (cytosol)

60. isotetradecanoyl-CDPdiacylglycerol:sn-glycerol-3-phosphate 3-phosphatidyltransferase (rxn10261_c), EC 2.7.8.5
   Glycerol-3-phosphate + CDP-1,2-diisotetradecanoylglycerol <=> CMP + Diisotetradecanoylphosphatidylglycerophosphate  (cytosol)
   Genes: 1590_._307_._peg_._2302

61. Phosphatidylglycerol synthase (n-C12:0) (rxn09108_c), EC 2.7.8.5
   Glycerol-3-phosphate + CDP-1,2-didodecanoylglycerol <=> CMP + Phosphatidylglycerophosphate didodecanoyl  (cytosol)
   Genes: 1590_._307_._peg_._2302

62. Phosphatidylglycerol synthase (n-C16:1) (rxn09112_c), EC 2.7.8.5
   Glycerol-3-phosphate + CDP-1,2-dihexadec-9-enoylglycerol <=> CMP + Phosphatidylglycerophosphate dihexadec-9-enoyl  (cytosol)
   Genes: 1590_._307_._peg_._2302

63. isoheptadecanoyl-glycerol-3-phosphate O-acyltransferase (rxn10205_c), EC 2.3.1.15
   Glycerol-3-phosphate + fa11coa => CoA + 1-isoheptadecanoyl-sn-glycerol 3-phosphate  (cytosol)

64. isoheptadecanoyl-1-acylglycerol-3-phosphate O-acyltransferase (rxn10214_c), EC 2.3.1.51
   fa11coa + 1-isoheptadecanoyl-sn-glycerol 3-phosphate => CoA + H+ + 1,2-diisoheptadecanoyl-sn-glycerol 3-phosphate  (cytosol)

65. isoheptadecanoyl-phosphatidate cytidylyltransferase (rxn10220_c), EC 2.7.7.41
   CTP + 1,2-diisoheptadecanoyl-sn-glycerol 3-phosphate <=> PPi + H+ + CDP-1,2-diisoheptadecanoylglycerol  (cytosol)
   Genes: 1590_._307_._peg_._674

66. isoheptadecanoyl-CDPdiacylglycerol-serine O-phosphatidyltransferase (rxn10226_c), EC 2.7.8.8
   L-Serine + CDP-1,2-diisoheptadecanoylglycerol => CMP + 2 H+ + Diisoheptadecanoylphosphatidylserine  (cytosol)

67. isoheptadecanoyl-phosphatidylserine decarboxylase (rxn10232_c), EC 4.1.1.65
   2 H+ + Diisoheptadecanoylphosphatidylserine => CO2 + Diisoheptadecanoylphosphatidylethanolamine  (cytosol)

68. isoheptadecanoyl-phosphatidic acid phosphatase (rxn10238_c), EC 3.1.3.4
   H2O + 1,2-diisoheptadecanoyl-sn-glycerol 3-phosphate => Phosphate + H+ + 1,2-Diisoheptadecanoyl-sn-glycerol  (cytosol)

69. isoheptadecanoyl-UDP-glucosyltransferase (monoglucosyl) (rxn10283_c)
   UDP-glucose + 1,2-Diisoheptadecanoyl-sn-glycerol => UDP + Monoglucosyl-1,2 diisoheptadecanoylglycerol  (cytosol)

70. isoheptadecanoyl-UDP-glucosyltransferase (diglucosyl) (rxn10274_c)
   UDP-glucose + Monoglucosyl-1,2 diisoheptadecanoylglycerol => UDP + Diglucosyl-1,2 diisoheptadecanoylglycerol  (cytosol)

71. isoheptadecanoyl-lipoteichoic acid synthesis (n=24), linked, unsubstituted (rxn10292_c), EC 2.7.8.12
   24 CDPglycerol + Diglucosyl-1,2 diisoheptadecanoylglycerol => 24 CMP + 24 H+ + Isoheptadecanoyllipoteichoic acid (n=24), linked, unsubstituted  (cytosol)

72. isoheptadecanoyl-lipoteichoic acid synthesis (n=24), linked, glucose substituted (rxn10301_c), EC 2.4.1.52
   24 UDP-glucose + Isoheptadecanoyllipoteichoic acid (n=24), linked, unsubstituted <=> 24 UDP + Isoheptadecanoyllipoteichoic acid (n=24), linked, glucose substituted  (cytosol)
   Genes: 1590_._307_._peg_._1014 or 1590_._307_._peg_._3 or 1590_._307_._peg_._4 or 1590_._307_._peg_._5

73. isoheptadecanoyl-lipoteichoic acid synthesis (n=24), unlinked, D-alanine substituted (rxn10319_c)
   24 ATP + 24 D-Alanine + Isoheptadecanoyllipoteichoic acid (n=24), linked, unsubstituted => 24 PPi + 24 AMP + 48 H+ + Isoheptadecanoyllipoteichoic acid (n=24), linked, D-alanine substituted  (cytosol)
   Genes: 1590_._307_._peg_._645

74. isoheptadecanoyl-lipoteichoic acid synthesis (n=24), linked, N-acetylglucosamine substituted (rxn10310_c), EC 2.7.8.-
   24 UDP-N-acetylglucosamine + Isoheptadecanoyllipoteichoic acid (n=24), linked, unsubstituted => 24 UDP + Isoheptadecanoyllipoteichoic acid (n=24), linked, N-acetyl-D-glucosamine  (cytosol)

75. Lysophospholipase L2 (2-acylglycerophosphotidate, n-C18:0) (rxn08822_c), EC 3.1.1.5
   2 H+ + Glycerol-3-phosphate + ocdca => H2O + 2-octadecanoyl-sn-glycerol 3-phosphate  (cytosol)

76. Phospholipase A1 (phosphatidate, n-C18:0) (periplasm) (rxn09128_c), EC 3.1.1.32
   H+ + ocdca + 2-octadecanoyl-sn-glycerol 3-phosphate => H2O + 1,2-dioctadecanoyl-sn-glycerol 3-phosphate  (cytosol)

77. CDP-diacylglycerol synthetase (n-C18:0) (rxn08311_c), EC 2.7.7.41
   CTP + 1,2-dioctadecanoyl-sn-glycerol 3-phosphate <=> PPi + H+ + CDP-1,2-dioctadecanoylglycerol  (cytosol)
   Genes: 1590_._307_._peg_._674

78. Phosphatidate phosphatase (n-C18:0) (rxn09067_c), EC 3.1.3.4
   H2O + 1,2-dioctadecanoyl-sn-glycerol 3-phosphate => Phosphate + H+ + 1,2-Diacyl-sn-glycerol dioctadecanoyl  (cytosol)

79. stearoyl-UDP-glucosyltransferase (monoglucosyl) (rxn10282_c)
   UDP-glucose + 1,2-Diacyl-sn-glycerol dioctadecanoyl => UDP + Monoglucosyl-1,2 distearoylglycerol  (cytosol)

80. stearoyl-UDP-glucosyltransferase (diglucosyl) (rxn10273_c)
   UDP-glucose + Monoglucosyl-1,2 distearoylglycerol => UDP + Diglucosyl-1,2 distearoylglycerol  (cytosol)

81. stearoyl-lipoteichoic acid synthesis (n=24), linked, unsubstituted (rxn10291_c), EC 2.7.8.12
   24 CDPglycerol + Diglucosyl-1,2 distearoylglycerol => 24 CMP + 24 H+ + Stearoyllipoteichoic acid (n=24), linked, unsubstituted  (cytosol)

82. stearoyl-lipoteichoic acid synthesis (n=24), linked, glucose substituted (rxn10300_c), EC 2.4.1.52
   24 UDP-glucose + Stearoyllipoteichoic acid (n=24), linked, unsubstituted <=> 24 UDP + Stearoyllipoteichoic acid (n=24), linked, glucose substituted  (cytosol)
   Genes: 1590_._307_._peg_._1014 or 1590_._307_._peg_._3 or 1590_._307_._peg_._4 or 1590_._307_._peg_._5

83. stearoyl-lipoteichoic acid synthesis (n=24), unlinked, D-alanine substituted (rxn10318_c)
   24 ATP + 24 D-Alanine + Stearoyllipoteichoic acid (n=24), linked, unsubstituted => 24 PPi + 24 AMP + 48 H+ + Stearoyllipoteichoic acid (n=24), linked, D-alanine substituted  (cytosol)
   Genes: 1590_._307_._peg_._645

84. stearoyl-lipoteichoic acid synthesis (n=24), linked, N-acetylglucosamine substituted (rxn10309_c), EC 2.7.8.-
   24 UDP-N-acetylglucosamine + Stearoyllipoteichoic acid (n=24), linked, unsubstituted => 24 UDP + Stearoyllipoteichoic acid (n=24), linked, N-acetyl-D-glucosamine  (cytosol)

85. anteisoheptadecanoyl-CDPdiacylglycerol-serine O-phosphatidyltransferase (rxn10227_c), EC 2.7.8.8
   L-Serine + CDP-1,2-dianteisoheptadecanoylglycerol => CMP + 2 H+ + Dianteisoheptadecanoylphosphatidylserine  (cytosol)

86. anteisoheptadecanoyl-phosphatidylserine decarboxylase (rxn10233_c), EC 4.1.1.65
   2 H+ + Dianteisoheptadecanoylphosphatidylserine => CO2 + Dianteisoheptadecanoylphosphatidylethanolamine  (cytosol)

87. anteisoheptadecanoyl-phosphatidic acid phosphatase (rxn10239_c), EC 3.1.3.4
   H2O + 1,2-dianteisoheptadecanoyl-sn-glycerol 3-phosphate => Phosphate + H+ + 1,2-Dianteisoheptadecanoyl-sn-glycerol  (cytosol)

88. anteisoheptadecanoyl-UDP-glucosyltransferase (monoglucosyl) (rxn10284_c)
   UDP-glucose + 1,2-Dianteisoheptadecanoyl-sn-glycerol => UDP + Monoglucosyl-1,2 dianteisoheptadecanoylglycerol  (cytosol)

89. anteisoheptadecanoyl-UDP-glucosyltransferase (diglucosyl) (rxn10275_c)
   UDP-glucose + Monoglucosyl-1,2 dianteisoheptadecanoylglycerol => UDP + Diglucosyl-1,2 dianteisoheptadecanoylglycerol  (cytosol)

90. anteisoheptadecanoyl-lipoteichoic acid synthesis (n=24), linked, unsubstituted (rxn10293_c), EC 2.7.8.12
   24 CDPglycerol + Diglucosyl-1,2 dianteisoheptadecanoylglycerol => 24 CMP + 24 H+ + Anteisoheptadecanoyllipoteichoic acid (n=24), linked, unsubstituted  (cytosol)

91. anteisoheptadecanoyl-lipoteichoic acid synthesis (n=24), linked, glucose substituted (rxn10302_c), EC 2.4.1.52
   24 UDP-glucose + Anteisoheptadecanoyllipoteichoic acid (n=24), linked, unsubstituted <=> 24 UDP + Anteisoheptadecanoyllipoteichoic acid (n=24), linked, glucose substituted  (cytosol)
   Genes: 1590_._307_._peg_._1014 or 1590_._307_._peg_._3 or 1590_._307_._peg_._4 or 1590_._307_._peg_._5

92. anteisoheptadecanoyl-lipoteichoic acid synthesis (n=24), unlinked, D-alanine substituted (rxn10320_c)
   24 ATP + 24 D-Alanine + Anteisoheptadecanoyllipoteichoic acid (n=24), linked, unsubstituted => 24 PPi + 24 AMP + 48 H+ + Anteisoheptadecanoyllipoteichoic acid (n=24), linked, D-alanine substituted  (cytosol)
   Genes: 1590_._307_._peg_._645

93. anteisoheptadecanoyl-lipoteichoic acid synthesis (n=24), linked, N-acetylglucosamine substituted (rxn10311_c), EC 2.7.8.-
   24 UDP-N-acetylglucosamine + Anteisoheptadecanoyllipoteichoic acid (n=24), linked, unsubstituted => 24 UDP + Anteisoheptadecanoyllipoteichoic acid (n=24), linked, N-acetyl-D-glucosamine  (cytosol)

94. 12-methyl-tetra-decanoyl-ACP:[acyl-carrier-protein] transferase (rxn05451_c), EC 2.3.1.0
   CoA + 2 H+ + 12-methyl-tetra-decanoyl-ACP <=> fa4coa + ACP  (cytosol)
   Genes: 1590_._307_._peg_._328

95. 12-methyl-tridecanoyl-ACP:[acyl-carrier-protein] transferase (rxn05455_c), EC 2.3.1.0
   CoA + 2 H+ + 12-methyl-tridecanoyl-ACP <=> fa1coa + ACP  (cytosol)
   Genes: 1590_._307_._peg_._328

96. 15-methyl-hexa-decanoyl-ACP:[acyl-carrier-protein] transferase (rxn05454_c), EC 2.3.1.0
   CoA + 2 H+ + 15-methyl-hexa-decanoyl-ACP <=> fa11coa + ACP  (cytosol)
   Genes: 1590_._307_._peg_._328

97. 14-methyl-pentadecanoyl-ACP:[acyl-carrier-protein] transferase (rxn05456_c), EC 2.3.1.0
   CoA + 2 H+ + 14-methyl-pentadecanoyl-ACP <=> fa6coa + ACP  (cytosol)
   Genes: 1590_._307_._peg_._328

98. 3-methylbutanoyl-CoA:[acyl-carrier-protein] transferase (rxn05383_c), EC 2.3.1.0
   Isovaleryl-CoA + ACP <=> CoA + H+ + isovaleryl-ACP  (cytosol)
   Genes: 1590_._307_._peg_._328

99. 3-methylbutanoyl-ACP:malonyl-[acyl-carrier-protein] C-acyltransferase (decarboxylating) (rxn05384_c), EC 2.3.1.0
   Malonyl-acyl-carrierprotein- + isovaleryl-ACP => CO2 + ACP + 5-methyl-3-oxo-hexanoyl-ACP  (cytosol)
   Genes: (1590_._307_._peg_._2498 or 1590_._307_._peg_._326) and 1590_._307_._peg_._330

100. 5-methyl-3-oxo-hexanoyl-ACP:NADP+ oxidoreductase (rxn05385_c), EC 1.1.1.0
   NADPH + H+ + 5-methyl-3-oxo-hexanoyl-ACP => NADP + 5-methyl-3-hydroxy-hexanoyl-ACP  (cytosol)

101. 5-methyl-3-hydroxy-hexanoyl-ACP hydro-lyase (rxn05386_c), EC 4.2.1.0
   5-methyl-3-hydroxy-hexanoyl-ACP => H2O + 5-methyl-trans-hex-2-enoyl-ACP  (cytosol)

102. 5-methyl-trans-hex-2-enoyl-ACP:NAD+ oxidoreductase (A-specific) (rxn05439_c), EC 1.3.1.0
   NADH + H+ + 5-methyl-trans-hex-2-enoyl-ACP => NAD + 5-methyl-hexanoyl-ACP  (cytosol)
   Genes: 1590_._307_._peg_._336

103. 5-methyl-hexanoyl-ACP:malonyl-[acyl-carrier-protein] C-acyltransferase (decarboxylating) (rxn05388_c), EC 2.3.1.0
   Malonyl-acyl-carrierprotein- + 5-methyl-hexanoyl-ACP => CO2 + ACP + 7-methyl-3-oxo-octanoyl-ACP  (cytosol)
   Genes: (1590_._307_._peg_._2498 or 1590_._307_._peg_._326) and 1590_._307_._peg_._330

104. 7-methyl-3-oxo-octanoyl-ACP:NADP+ oxidoreductase (rxn05389_c), EC 1.1.1.0
   NADPH + H+ + 7-methyl-3-oxo-octanoyl-ACP => NADP + 7-methyl-3-hydroxy-octanoyl-ACP  (cytosol)

105. 7-methyl-3-hydroxy-octanoyl-ACP hydro-lyase (rxn05390_c), EC 4.2.1.0
   7-methyl-3-hydroxy-octanoyl-ACP => H2O + 7-methyl-trans-oct-2-enoyl-ACP  (cytosol)

106. 7-methyl-trans-oct-2-enoyl-ACP:NAD+ oxidoreductase (A-specific) (rxn05440_c), EC 1.3.1.0
   NADH + H+ + 7-methyl-trans-oct-2-enoyl-ACP => NAD + 7-methyl-octanoyl-ACP  (cytosol)
   Genes: 1590_._307_._peg_._336

107. 7-methyl-octanoyl-ACP:malonyl-[acyl-carrier-protein] C-acyltransferase (decarboxylating) (rxn05392_c), EC 2.3.1.0
   Malonyl-acyl-carrierprotein- + 7-methyl-octanoyl-ACP => CO2 + ACP + 9-methyl-3-oxo-decanoyl-ACP  (cytosol)
   Genes: (1590_._307_._peg_._2498 or 1590_._307_._peg_._326) and 1590_._307_._peg_._330

108. 9-methyl-3-oxo-decanoyl-ACP:NADP+ oxidoreductase (rxn05393_c), EC 1.1.1.0
   NADPH + H+ + 9-methyl-3-oxo-decanoyl-ACP => NADP + 9-methyl-3-hydroxy-decanoyl-ACP  (cytosol)

109. 9-methyl-3-hydroxy-decanoyl-ACP hydro-lyase (rxn05394_c), EC 4.2.1.0
   9-methyl-3-hydroxy-decanoyl-ACP => H2O + 9-methyl-trans-dec-2-enoyl-ACP  (cytosol)

110. 9-methyl-trans-dec-2-enoyl-ACP:NAD+ oxidoreductase (A-specific) (rxn05441_c), EC 1.3.1.0
   NADH + H+ + 9-methyl-trans-dec-2-enoyl-ACP => NAD + 9-methyl-decanoyl-ACP  (cytosol)
   Genes: 1590_._307_._peg_._336

111. 9-methyl-decanoyl-ACP:malonyl-[acyl-carrier-protein] C-acyltransferase (decarboxylating) (rxn05396_c), EC 2.3.1.0
   Malonyl-acyl-carrierprotein- + 9-methyl-decanoyl-ACP => CO2 + ACP + 11-methyl-3-oxo-dodecanoyl-ACP  (cytosol)
   Genes: (1590_._307_._peg_._2498 or 1590_._307_._peg_._326) and 1590_._307_._peg_._330

112. 11-methyl-3-oxo-dodecanoyl-ACP:NADP+ oxidoreductase (rxn05397_c), EC 1.1.1.0
   NADPH + H+ + 11-methyl-3-oxo-dodecanoyl-ACP => NADP + 11-methyl-3-hydroxy-dodecanoyl-ACP  (cytosol)

113. 11-methyl-3-hydroxy-dodecanoyl-ACP hydro-lyase (rxn05398_c), EC 4.2.1.0
   11-methyl-3-hydroxy-dodecanoyl-ACP => H2O + 11-methyl-trans-dodec-2-enoyl-ACP  (cytosol)

114. 11-methyl-trans-dodec-2-enoyl-ACP:NAD+ oxidoreductase (A-specific) (rxn05442_c), EC 1.3.1.0
   NADH + H+ + 11-methyl-trans-dodec-2-enoyl-ACP => NAD + 11-methyl-dodecanoyl-ACP  (cytosol)
   Genes: 1590_._307_._peg_._336

115. 11-methyl-dodecanoyl-ACP:malonyl-[acyl-carrier-protein] C-acyltransferase (decarboxylating) (rxn05400_c), EC 2.3.1.0
   Malonyl-acyl-carrierprotein- + 11-methyl-dodecanoyl-ACP => CO2 + ACP + 13-methyl-3-oxo-tetra-decanoyl-ACP  (cytosol)
   Genes: (1590_._307_._peg_._2498 or 1590_._307_._peg_._326) and 1590_._307_._peg_._330

116. 13-methyl-3-oxo-tetra-decanoyl-ACP:NADP+ oxidoreductase (rxn05401_c), EC 1.1.1.0
   NADPH + H+ + 13-methyl-3-oxo-tetra-decanoyl-ACP => NADP + 13-methyl-3-hydroxy-tetra-decanoyl-ACP  (cytosol)

117. 13-methyl-3-hydroxy-tetra-decanoyl-ACP hydro-lyase (rxn05402_c), EC 4.2.1.0
   13-methyl-3-hydroxy-tetra-decanoyl-ACP => H2O + 13-methyl-trans-tetra-dec-2-enoyl-ACP  (cytosol)

118. 13-methyl-trans-tetra-dec-2-enoyl-ACP:NAD+ oxidoreductase (A-specific) (rxn05443_c), EC 1.3.1.0
   NADH + H+ + 13-methyl-trans-tetra-dec-2-enoyl-ACP => NAD + 13-methyl-tetra-decanoyl-ACP  (cytosol)
   Genes: 1590_._307_._peg_._336

119. 13-methyl-tetra-decanoyl-ACP:malonyl-[acyl-carrier-protein] C-acyltransferase (decarboxylating) (rxn05404_c), EC 2.3.1.0
   Malonyl-acyl-carrierprotein- + 13-methyl-tetra-decanoyl-ACP => CO2 + ACP + 15-methyl-3-oxo-hexa-decanoyl-ACP  (cytosol)
   Genes: (1590_._307_._peg_._2498 or 1590_._307_._peg_._326) and 1590_._307_._peg_._330

120. 15-methyl-3-oxo-hexa-decanoyl-ACP:NADP+ oxidoreductase (rxn05405_c), EC 1.1.1.0
   NADPH + H+ + 15-methyl-3-oxo-hexa-decanoyl-ACP => NADP + 15-methyl-3-hydroxy-hexa-decanoyl-ACP  (cytosol)

121. 15-methyl-3-hydroxy-hexa-decanoyl-ACP hydro-lyase (rxn05406_c), EC 4.2.1.0
   15-methyl-3-hydroxy-hexa-decanoyl-ACP => H2O + 15-methyl-trans-hexa-dec-2-enoyl-ACP  (cytosol)

122. 15-methyl-trans-hexa-dec-2-enoyl-ACP:NAD+ oxidoreductase (A-specific) (rxn05444_c), EC 1.3.1.0
   NADH + H+ + 15-methyl-trans-hexa-dec-2-enoyl-ACP => NAD + 15-methyl-hexa-decanoyl-ACP  (cytosol)
   Genes: 1590_._307_._peg_._336

123. 4-methyl-3-oxo-hexanoyl-ACP:NADP+ oxidoreductase (rxn05360_c), EC 1.1.1.0
   NADPH + H+ + 4-methyl-3-oxo-hexanoyl-ACP => NADP + 4-methyl-3-hydroxy-hexanoyl-ACP  (cytosol)

124. 4-methyl-3-hydroxy-hexanoyl-ACP hydro-lyase (rxn05361_c), EC 4.2.1.0
   4-methyl-3-hydroxy-hexanoyl-ACP => H2O + 4-methyl-trans-hex-2-enoyl-ACP  (cytosol)

125. 4-methyl-trans-hex-2-enoyl-ACP:NAD+ oxidoreductase (A-specific) (rxn05433_c), EC 1.3.1.0
   NADH + H+ + 4-methyl-trans-hex-2-enoyl-ACP => NAD + 4-methyl-hexanoyl-ACP  (cytosol)
   Genes: 1590_._307_._peg_._336

126. 4-methyl-hexanoyl-ACP:malonyl-[acyl-carrier-protein] C-acyltransferase (decarboxylating) (rxn05363_c), EC 2.3.1.0
   Malonyl-acyl-carrierprotein- + 4-methyl-hexanoyl-ACP => CO2 + ACP + 6-methyl-3-oxo-octanoyl-ACP  (cytosol)
   Genes: (1590_._307_._peg_._2498 or 1590_._307_._peg_._326) and 1590_._307_._peg_._330

127. 6-methyl-3-oxo-octanoyl-ACP:NADP+ oxidoreductase (rxn05364_c), EC 1.1.1.0
   NADPH + H+ + 6-methyl-3-oxo-octanoyl-ACP => NADP + 6-methyl-3-hydroxy-octanoyl-ACP  (cytosol)

128. 6-methyl-3-hydroxy-octanoyl-ACP hydro-lyase (rxn05365_c), EC 4.2.1.0
   6-methyl-3-hydroxy-octanoyl-ACP => H2O + 6-methyl-trans-oct-2-enoyl-ACP  (cytosol)

129. 6-methyl-trans-oct-2-enoyl-ACP:NAD+ oxidoreductase (A-specific) (rxn05434_c), EC 1.3.1.0
   NADH + H+ + 6-methyl-trans-oct-2-enoyl-ACP => NAD + 6-methyl-octanoyl-ACP  (cytosol)
   Genes: 1590_._307_._peg_._336

130. 6-methyl-octanoyl-ACP:malonyl-[acyl-carrier-protein] C-acyltransferase (decarboxylating) (rxn05367_c), EC 2.3.1.0
   Malonyl-acyl-carrierprotein- + 6-methyl-octanoyl-ACP => CO2 + ACP + 8-methyl-3-oxo-decanoyl-ACP  (cytosol)
   Genes: (1590_._307_._peg_._2498 or 1590_._307_._peg_._326) and 1590_._307_._peg_._330

131. 8-methyl-3-oxo-decanoyl-ACP:NADP+ oxidoreductase (rxn05368_c), EC 1.1.1.0
   NADPH + H+ + 8-methyl-3-oxo-decanoyl-ACP => NADP + 8-methyl-3-hydroxy-decanoyl-ACP  (cytosol)

132. 8-methyl-3-hydroxy-decanoyl-ACP hydro-lyase (rxn05369_c), EC 4.2.1.0
   8-methyl-3-hydroxy-decanoyl-ACP => H2O + 8-methyl-trans-dec-2-enoyl-ACP  (cytosol)

133. 8-methyl-trans-dec-2-enoyl-ACP:NAD+ oxidoreductase (A-specific) (rxn05435_c), EC 1.3.1.0
   NADH + H+ + 8-methyl-trans-dec-2-enoyl-ACP => NAD + 8-methyl-decanoyl-ACP  (cytosol)
   Genes: 1590_._307_._peg_._336

134. 8-methyl-decanoyl-ACP:malonyl-[acyl-carrier-protein] C-acyltransferase (decarboxylating) (rxn05371_c), EC 2.3.1.0
   Malonyl-acyl-carrierprotein- + 8-methyl-decanoyl-ACP => CO2 + ACP + 10-methyl-3-oxo-dodecanoyl-ACP  (cytosol)
   Genes: (1590_._307_._peg_._2498 or 1590_._307_._peg_._326) and 1590_._307_._peg_._330

135. 10-methyl-3-oxo-dodecanoyl-ACP:NADP+ oxidoreductase (rxn05372_c), EC 1.1.1.0
   NADPH + H+ + 10-methyl-3-oxo-dodecanoyl-ACP => NADP + 10-methyl-3-hydroxy-dodecanoyl-ACP  (cytosol)

136. 10-methyl-3-hydroxy-dodecanoyl-ACP hydro-lyase (rxn05373_c), EC 4.2.1.0
   10-methyl-3-hydroxy-dodecanoyl-ACP => H2O + 10-methyl-trans-dodec-2-enoyl-ACP  (cytosol)

137. 10-methyl-trans-dodec-2-enoyl-ACP:NAD+ oxidoreductase (A-specific) (rxn05436_c), EC 1.3.1.0
   NADH + H+ + 10-methyl-trans-dodec-2-enoyl-ACP => NAD + 10-methyl-dodecanoyl-ACP  (cytosol)
   Genes: 1590_._307_._peg_._336

138. 10-methyl-dodecanoyl-ACP:malonyl-[acyl-carrier-protein] C-acyltransferase (decarboxylating) (rxn05375_c), EC 2.3.1.0
   Malonyl-acyl-carrierprotein- + 10-methyl-dodecanoyl-ACP => CO2 + ACP + 12-methyl-3-oxo-tetra-decanoyl-ACP  (cytosol)
   Genes: (1590_._307_._peg_._2498 or 1590_._307_._peg_._326) and 1590_._307_._peg_._330

139. 12-methyl-3-oxo-tetra-decanoyl-ACP:NADP+ oxidoreductase (rxn05376_c), EC 1.1.1.0
   NADPH + H+ + 12-methyl-3-oxo-tetra-decanoyl-ACP => NADP + 12-methyl-3-hydroxy-tetra-decanoyl-ACP  (cytosol)

140. 12-methyl-3-hydroxy-tetra-decanoyl-ACP hydro-lyase (rxn05377_c), EC 4.2.1.0
   12-methyl-3-hydroxy-tetra-decanoyl-ACP => H2O + 12-methyl-trans-tetra-dec-2-enoyl-ACP  (cytosol)

141. 12-methyl-trans-tetra-dec-2-enoyl-ACP:NAD+ oxidoreductase (A-specific) (rxn05437_c), EC 1.3.1.0
   NADH + H+ + 12-methyl-trans-tetra-dec-2-enoyl-ACP => NAD + 12-methyl-tetra-decanoyl-ACP  (cytosol)
   Genes: 1590_._307_._peg_._336